AGORA2 Yersinia enterocolitica subsp palearctica 556 8265: Fatty acid biosynthesis
Organism: Yersinia enterocolitica subsp palearctica 556 8265
3 reactions and 2 genes.

1. 3-Hydroxy-OPC4-CoA :NAD+ Oxidoreductase
   3-Hydroxy-OPC4-CoA + NAD+ ⇌ 3-Oxo-OPC4-CoA + H+ + NADH  (cytosol)
   Genes: YEPF_RS13035 or YEPF_RS02005

2. 3-Hydroxy-OPC6-CoA:NAD+ Oxidoreductase
   3-Hydroxy-OPC6-CoA + NAD+ ⇌ 3-Oxo-OPC6-CoA + H+ + NADH  (cytosol)
   Genes: YEPF_RS13035 or YEPF_RS02005

3. 3-Hydroxy-OPC8-CoA:NAD+ Oxidoreductase
   3-Hydroxy-OPC8-CoA + NAD+ ⇌ 3-Oxo-OPC8-CoA + H+ + NADH  (cytosol)
   Genes: YEPF_RS13035 or YEPF_RS02005